434924.5 (emmamglass/PATHGENN): Cysteine and methionine metabolism
Organism: Coxiella burnetii CbuK_Q154
16 reactions and 15 genes.
The model file names no subsystems; reactions are grouped by the subsystem or pathway that their identifiers have in BiGG, VMH, KEGG or MetaCyc, so a group may be only a fragment of its pathway.
Identifiers like psyn:E9099_01255 are KEGG genes, often of other species, which seem to stand in for this genome's matching genes.

1. Serine Acetyltransferase, EC 2.3.1.30
   L-Serine + Acetyl-CoA <-> O-Acetyl-L-serine + CoA  (cytosol)
   Genes: psyn:E9099_01255

2. Cysteine Synthase, EC 2.5.1.47, 2.5.1.65
   H2S + O-Acetyl-L-serine -> Acetate + L-Cysteine  (cytosol)
   Genes: cbc:CbuK_2075 or salo:EF888_15515

3. L-Cysteine Hydrogen-Sulfide-Lyase (Deaminating; Pyruvate-Forming), EC 4.1.99.1, 4.4.1.1, 4.4.1.28
   H2O + L-Cysteine -> H2S + NH3 + Pyruvate + H+  (cytosol)
   Genes: cbc:CbuK_2076

4. L-Cystine L-Cysteine-Lyase (Deaminating), EC 4.4.1.1, 4.4.1.8
   L-Cystine + H2O <-> Thiocysteine + NH3 + Pyruvate  (cytosol)
   Genes: cbc:CbuK_2076

5. 3-Mercaptopyruvate:cyanide sulfurtransferase, EC 2.8.1.2
   Sulfite + Mercaptopyruvate <-> Pyruvate + H2S2O3  (cytosol)
   Genes: frx:F7310_00590

6. CGT, EC 2.6.1.1, 2.6.1.3
   Mercaptopyruvate + L-Glutamate <-> 2-Oxoglutarate + L-Cysteine  (cytosol)
   Genes: cbd:CBUD_1545

7. L-Cysteate:2-oxoglutarate aminotransferase, EC 2.6.1.1
   L-Cysteate + 2-Oxoglutarate <-> 3-Sulfopyruvate + L-Glutamate  (cytosol)
   Genes: cbd:CBUD_1545

8. 3-Sulfino-L-Alanine:2-Oxoglutarate Aminotransferase, EC 2.6.1.1
   3-Sulfinoalanine + 2-Oxoglutarate <-> 3-Sulfinopyruvate + L-Glutamate  (cytosol)
   Genes: cbd:CBUD_1545

9. (R)-2-hydroxyacid:NAD+ oxidoreductase, EC 1.1.1.272, 1.1.1.337
   NAD + (2R)-3-Sulfolactate <-> NADH + H+ + 3-Sulfopyruvate  (cytosol)
   Genes: cbs:COXBURSA331_A1384

10. Beta-cystathionase, EC 4.4.1.8
   (2R)-2-azaniumyl-4-{[(2R)-2-azaniumyl-2-carboxylatoethyl]sulfanyl}butanoate + H2O -> NH3 + Pyruvate + Homocysteine  (cytosol)
   Genes: cbc:CbuK_2076

11. ADENOSYLHOMOCYSTEINASE-RXN, EC 3.3.1.1
   S-Adenosyl-homocysteine + H2O <-> Homocysteine + Adenosine  (cytosol)
   Genes: sld:T261_7013 or cbc:CbuK_2083

12. 5-Methyltetrahydrofolate:L-homocysteine S-methyltransferase, EC 2.1.1.13
   5-Methyltetrahydrofolate + Homocysteine <-> L-Methionine + Tetrahydrofolate  (cytosol)
   Genes: daa:AKL17_2636

13. Methionine Adenosyltransferase, EC 2.5.1.6
   H2O + ATP + L-Methionine -> Phosphate + PPi + S-Adenosyl-L-methionine + H+  (cytosol)
   Genes: cbc:CbuK_2082

14. DNA (cytosine-5-)-methyltransferase, EC 2.1.1.37
   DNA cytosine + S-Adenosyl-L-methionine <-> DNA 5-methylcytosine + S-Adenosyl-homocysteine + H+  (cytosol)
   Genes: ank:AnaeK_3948 or dsw:QR90_05065

15. 5-Methyltetrahydropteroyltriglutamate---Homocysteine S-Methyltransferase, EC 2.1.1.14
   Homocysteine + 5-Methyltetrahydropteroyltri-L-glutamate -> L-Methionine + Tetrahydropteroyltri-L-glutamate  (cytosol)
   Genes: cbc:CbuK_2095

16. L-Serine hydro-lyase (deaminating), EC 4.3.1.17
   L-Serine <-> Dehydroalanine + H2O  (cytosol)
   Genes: cbc:CbuK_0384

Genes: sld:T261_7013, cbc:CbuK_2083, daa:AKL17_2636, psyn:E9099_01255, cbc:CbuK_2076, cbd:CBUD_1545, frx:F7310_00590, ank:AnaeK_3948, dsw:QR90_05065, cbc:CbuK_2075, salo:EF888_15515, cbc:CbuK_0384, cbc:CbuK_2095, cbs:COXBURSA331_A1384, cbc:CbuK_2082